One subsystem of KBase model GCF_000007845.1, a genome-scale metabolic model of Bacillus anthracis str. Ames: 17 reactions and 16 genes.
The model file names no subsystems; reactions are grouped by the subsystem or pathway that their identifiers have in BiGG, VMH, KEGG or MetaCyc, so a group may be only a fragment of its pathway.

reaction | equation | compartment | EC | gene rule | PMID
rxn03397_c0 | S-Adenosyl-L-methionine + 2-Octaprenyl-6-methoxy-1,4-benzoquinone => S-Adenosyl-homocysteine + H+ + 2-Octaprenyl-3-methyl-6-methoxy-1,4-benzoquinone | cytosol | 2.1.1.201 | BA_3414 and BA_0619 | -
2-Octaprenyl-3-methyl-6-methoxy-1,4-benzoquinone ,NADPH2:oxygen oxidoreductase | NADPH + O2 + H+ + 2-Octaprenyl-3-methyl-6-methoxy-1,4-benzoquinone => H2O + NADP + 2-Octaprenyl-3-methyl-5-hydroxy-6-methoxy-1,4-benzoquinone | cytosol | 1.14.13.- | - | -
3-demethylubiquinone-9 3-o-methyltransferase | S-Adenosyl-L-methionine + 2-Octaprenyl-3-methyl-5-hydroxy-6-methoxy-1,4-benzoquinone => S-Adenosyl-homocysteine + H+ + Ubiquinone-8 | cytosol | 2.1.1.64 | - | -
L-Tyrosine:2-oxoglutarate aminotransferase | 2-Oxoglutarate + L-Tyrosine <=> L-Glutamate + p-hydroxyphenylpyruvate | cytosol | 2.6.1.1, 2.6.1.5, 2.6.1.57 | (BA_3886 and BA_1568 and BA_3062 and BA_1990) or BA_1568 or (BA_1539 and BA_2955) | -
4-Hydroxyphenylpyruvate:oxygen oxidoreductase (hydroxylating,decarboxylating) | O2 + p-hydroxyphenylpyruvate <=> CO2 + Homogentisate | cytosol | 1.13.11.27 | BA_0240 | -
rxn04674 | S-Adenosyl-L-methionine + Demethylphylloquinone => S-Adenosyl-homocysteine + H+ + Vitamin K1 | cytosol | 2.1.1.163 | BA_3414 and BA_0619 | -
Chorismate hydroxymutase | Chorismate <=> Isochorismate | cytosol | 5.4.4.2, 5.4.99.6 | BA_5112 or BA_2369 or BA_5112 | -
2-succinyl-5-enolpyruvyl-6-hydroxy-3-cyclohexene-1-carboxylate synthase | 2-Oxoglutarate + H+ + Isochorismate => CO2 + 2-Succinyl-5-enolpyruvyl-6-hydroxy-3-cyclohexene-1-carboxylate | cytosol | 2.2.1.9 | BA_5111 | -
2-succinyl-6-hydroxy-2,4-cyclohexadiene-1-carboxylate synthase | 2-Succinyl-5-enolpyruvyl-6-hydroxy-3-cyclohexene-1-carboxylate => Pyruvate + SHCHC | cytosol | 4.2.99.20 | BA_5110 | -
(1R,6R)-6-hydroxy-2-succinylcyclohexa-2,4-diene-1-carboxylate hydrolyase (2-succinylbenzoate-forming) | SHCHC => H2O + Succinylbenzoate | cytosol | 4.2.1.113 | BA_5107 | -
O-Succinylbenzoate:CoA ligase (AMP-forming) | ATP + CoA + Succinylbenzoate => PPi + AMP + H+ + Succinylbenzoyl-CoA | cytosol | 6.2.1.26 | BA_5108 | -
O-Succinylbenzoyl-CoA 1,4-dihydroxy-2-naphthoate-lyase | Succinylbenzoyl-CoA => CoA + 1-4-Dihydroxy-2-naphthoate | cytosol | 4.1.3.36 | BA_5109 | -
4-(2-carboxyphenyl)-4-oxobutanoyl-CoA dehydratase (cyclizing) | H+ + Succinylbenzoyl-CoA => H2O + 1,4-Dihydroxy-2-naphthoyl-CoA | cytosol | 4.1.3.36 | BA_5109 | -
S-adenosyl-L-methionine:3-(all-trans-octaprenyl)benzene-1,2-diol 2-O-methyltransferase | S-Adenosyl-L-methionine + 2-Octaprenyl-6-hydroxyphenol => S-Adenosyl-homocysteine + H+ + 2-Octaprenyl-6-methoxyphenol | cytosol | 2.1.1.222 | - | -
chorismate pyruvate-lyase (4-hydroxybenzoate-forming) | Chorismate => Pyruvate + 4-Hydroxybenzoate | cytosol | 4.1.3.40 | - | -
all-trans-octaprenyl-diphosphate:4-hydroxybenzoate 3-octaprenyltransferase | 4-Hydroxybenzoate + Farnesylfarnesylgeraniol => PPi + H+ + 3-Octaprenyl-4-hydroxybenzoate | cytosol | 2.5.1.-, 2.5.1.39 | - | -
3-octaprenyl-4-hydroxybenzoate carboxy-lyase | H+ + 3-Octaprenyl-4-hydroxybenzoate => CO2 + 2-Octaprenylphenol | cytosol | 4.1.1.- | - | -

Subsystem: Ubiquinone and other terpenoid-quinone biosynthesis